4 hydroxyphenylacetate catabolism in Microbacterium humi DSM 21799
Subsystem of EMBL GEMs Microbacterium humi DSM 21799, a genome-scale metabolic model of Microbacterium humi DSM 21799. It holds 6 reactions and 5 genes.
The model file names no subsystems; reactions are grouped by the subsystem or pathway that their identifiers have in BiGG, VMH, KEGG or MetaCyc, so a group may be only a fragment of its pathway.

1. 4 hydroxyphenylacetate 3 monooxygenase FADH2 (4HOXPACMOF), EC 1.14.14.9
   FADH2 + O2 + 4-Hydroxyphenylacetate -> FAD + H2O + 3-4-Dihydroxyphenylacetate  (cytosol)

2. 3 4 dihydroxyphenylacetate 2 3 dioxygenase (DHPDO), EC 1.13.11.15
   O2 + 3-4-Dihydroxyphenylacetate -> H+ + 2-Hydroxy-5-carboxymethylmuconate-Semialdehyde  (cytosol)

3. 4 carboxy 2 hydroxymuconate 6 semialdehyde dehydrogenase (CMCMSAD), EC 1.2.1.60
   H2O + NAD+ + 2-Hydroxy-5-carboxymethylmuconate-Semialdehyde -> 2 H+ + NADH + 5-Carboxymethyl-2-hydroxymuconate  (cytosol)
   Genes: WP_091179156.1 or WP_091184076.1

4. 5 carboxy 2 oxohept 3 enedioate decarboxylation (OPTCCL)
   H+ + 5-Carboxy-2-oxohept-3-enedioate -> CO2 + 2-Hydroxyhepta-2-4-dienedioate  (cytosol)
   Genes: WP_091182558.1

5. 2hh24dd hydratase (2HH24DDH)
   H2O + 2-Hydroxyhepta-2-4-dienedioate -> 4-Hydroxy-2-ketopimelate  (cytosol)
   Genes: WP_091184090.1

6. 4h2kpi Lyase (4H2KPILY), EC 4.1.2.52
   4-Hydroxy-2-ketopimelate -> Pyruvate + Succinic semialdehyde  (cytosol)
   Genes: WP_091184086.1